Cardiolipin Biosynthesis CL(18:2(9Z,12Z)/20:3(11Z,14Z,17Z)/22:5(7Z,10Z,13Z,16Z,19Z)/16:1(9Z)) (SMP0332503, PW338203)

Organism: Mus musculus
Category: Metabolite Pathway / Metabolic
Propagated by homology from PW249956

Summary
Cardiolipin (CL) is an important component of the inner mitochondrial membrane where it constitutes about 20% of the total lipid composition. It is essential for the optimal function of numerous enzymes that are involved in mitochondrial energy metabolism (Wikipedia). Cardiolipin biosynthesis occurs mainly in the mitochondria, but there also exists an alternative synthesis route for CDP-diacylglycerol that takes place in the endoplasmic reticulum. This second route may supplement this pathway. All membrane-localized enzymes are coloured dark green in the image. First, dihydroxyacetone phosphate (or glycerone phosphate) from glycolysis is used by the cytosolic enzyme glycerol-3-phosphate dehydrogenase [NAD(+)] to synthesize sn-glycerol 3-phosphate. Second, the mitochondrial outer membrane enzyme glycerol-3-phosphate acyltransferase esterifies an acyl-group to the sn-1 position of sn-glycerol 3-phosphate to form 1-acyl-sn-glycerol 3-phosphate (lysophosphatidic acid or LPA). Third, the enzyme 1-acyl-sn-glycerol-3-phosphate acyltransferase converts LPA into phosphatidic acid (PA or 1,2-diacyl-sn-glycerol 3-phosphate) by esterifying an acyl-group to the sn-2 position of the glycerol backbone. PA is then transferred to the inner mitochondrial membrane to continue cardiolipin synthesis. Fourth, magnesium-dependent phosphatidate cytidylyltransferase catalyzes the conversion of PA into CDP-diacylglycerol. Fifth, CDP-diacylglycerol--glycerol-3-phosphate 3-phosphatidyltransferase synthesizes phosphatidylglycerophosphate (PGP). Sixth, phosphatidylglycerophosphatase and protein-tyrosine phosphatase dephosphorylates PGP to form phosphatidylglycerol (PG). Last, cardiolipin synthase catalyzes the synthesis of cardiolipin by transferring a phosphatidyl group from a second CDP-diacylglycerol to PG. It requires a divalent metal cation cofactor.

Proteins
Glycerol-3-phosphate dehydrogenase [NAD(+)], cytoplasmic (Gpd1, P13707); Glycerol-3-phosphate dehydrogenase [NAD(+)], cytoplasmic (Gpd1, Q5DTS5); 1-Acyl-sn-glycerol-3-phosphate acyltransferase epsilon (Agpat5, Q9D1E8); 1-acyl-sn-glycerol-3-phosphate acyltransferase epsilon (Agpat5, Q8CGN6); Phosphatidate cytidylyltransferase 2 (Cds2, Q99L43); Phosphatidate cytidylyltransferase 2 (Cds2, Q6NSU1); CDP-diacylglycerol--glycerol-3-phosphate 3-phosphatidyltransferase, mitochondrial (Pgs1, Q8BHF7); CDP-diacylglycerol--glycerol-3-phosphate 3-phosphatidyltransferase, mitochondrial (Pgs1, Q8R4R7); Phosphatidylglycerophosphatase and protein-tyrosine phosphatase 1 (Ptpmt1, Q66GT5); Phosphatidylglycerophosphatase and protein-tyrosine phosphatase 1 (Ptpmt1, Q9D622); Glycerol-3-phosphate acyltransferase; Cardiolipin synthase

Genes in the diagram
Gpam, Crls1

Metabolites
CDP-DG(22:5(7Z,10Z,13Z,16Z,19Z)/16:1(9Z)); Coenzyme A; Cytidine monophosphate; Cytidine triphosphate; Dihydroxyacetone phosphate; Eicosatrienoyl-CoA; Glycerol 3-phosphate; Hydrogen Ion; Linoleoyl-CoA; LysoPA(18:2(9Z,12Z)/0:0); NAD; NADH; PG(16:0/16:0); Phosphate; Pyrophosphate; Water

Reactions among these elements
1. Dihydroxyacetone phosphate + NADH => Glycerol 3-phosphate + NAD; catalyst: Glycerol-3-phosphate dehydrogenase [NAD(+)], cytoplasmic (Gpd1)
2. Linoleoyl-CoA + Glycerol 3-phosphate => Coenzyme A + LysoPA(18:2(9Z,12Z)/0:0); catalyst: Glycerol-3-phosphate acyltransferase (Gpam), glycerol-3-phosphate acyltransferase

References
PMID 3027100, PMID 3755721, PMID 3015943, PMID 1721057, PMID 16682971, PMID 16141072